Cysteine and methionine metabolism in Anaerococcus mediterraneensis
Subsystem of 1870984.4 (emmamglass/ProbioticsAndWomensHealth), a genome-scale metabolic model of Anaerococcus mediterraneensis. It holds 17 reactions and 21 genes.
The model file names no subsystems; reactions are grouped by the subsystem or pathway that their identifiers have in BiGG, VMH, KEGG or MetaCyc, so a group may be only a fragment of its pathway.
Gene identifiers with a prefix, such as obj:EIO64_17515, appear to be sequence matches in KEGG and can belong to other species.

1. 5-Methylthio-5-deoxy-D-ribose-1-phosphate ketol-isomerase, EC 5.3.1.23
   methylthioribose-1-phosphate <-> methylthioribulose-1-phosphate  (cytosol)
   Genes: obj:EIO64_17515

2. 2-keto-4-methylthiobutyrate transamination, EC 2.6.1.5, 2.6.1.57
   4-methylthio 2-oxobutyrate + L-Glutamate <-> 2-Oxoglutarate + L-Methionine  (cytosol)
   Genes: apr:Apre_1502 or mdv:C5Q96_00430

3. Methionine Adenosyltransferase, EC 2.5.1.6
   L-Methionine + H2O + ATP -> Phosphate + PPi + S-Adenosyl-L-methionine + H+  (cytosol)
   Genes: apr:Apre_0177

4. DNA (cytosine-5-)-methyltransferase, EC 2.1.1.37
   S-Adenosyl-L-methionine + DNA cytosine <-> S-Adenosyl-homocysteine + H+ + DNA 5-methylcytosine  (cytosol)
   Genes: apr:Apre_1823 or rch:RUM_11950 or ank:AnaeK_3948 or blau:DQQ01_14690 or aarg:Aargi30884_20100 or smur:BWP33_10945

5. 5-Methyltetrahydrofolate:L-homocysteine S-methyltransferase, EC 2.1.1.13
   5-Methyltetrahydrofolate + Homocysteine <-> L-Methionine + Tetrahydrofolate  (cytosol)
   Genes: daa:AKL17_2636

6. Homoserine O-Succinyltransferase, EC 2.3.1.46
   L-Homoserine + Succinyl-CoA -> O-Succinyl-L-homoserine + CoA  (cytosol)
   Genes: apr:Apre_0280

7. Acetyl-CoA:L-homoserine O-acetyltransferase, EC 2.3.1.31
   Acetyl-CoA + L-Homoserine -> O-Acetyl-L-homoserine + CoA  (cytosol)
   Genes: apr:Apre_0280

8. O-Acetyl-L-Homoserine:Hydrogen Sulfide S-(3-Amino-3-Carboxypropyl)Transferase, EC 2.5.1.49, 4.2.99.10
   H2S + O-Acetyl-L-homoserine -> Homocysteine + Acetate  (cytosol)
   Genes: apr:Apre_0281

9. 5-Methyltetrahydropteroyltriglutamate---Homocysteine S-Methyltransferase, EC 2.1.1.14
   Homocysteine + 5-Methyltetrahydropteroyltri-L-glutamate -> L-Methionine + Tetrahydropteroyltri-L-glutamate  (cytosol)
   Genes: phar:NCTC13077_01596

10. Serine Acetyltransferase, EC 2.3.1.30
   L-Serine + Acetyl-CoA <-> CoA + O-Acetyl-L-serine  (cytosol)
   Genes: apr:Apre_0954

11. Cysteine Synthase, EC 2.5.1.47, 2.5.1.65
   H2S + O-Acetyl-L-serine -> Acetate + L-Cysteine  (cytosol)
   Genes: csr:Cspa_c17650 or apr:Apre_0955

12. L-Cysteine Hydrogen-Sulfide-Lyase (Deaminating; Pyruvate-Forming), EC 4.1.99.1, 4.4.1.1, 4.4.1.28
   H2O + L-Cysteine -> NH3 + Pyruvate + H+ + H2S  (cytosol)
   Genes: crs:FQB35_14290

13. L-Cystine L-Cysteine-Lyase (Deaminating), EC 4.4.1.1, 4.4.1.8
   L-Cystine + H2O <-> Thiocysteine + NH3 + Pyruvate  (cytosol)
   Genes: crs:FQB35_14290

14. L-Serine hydro-lyase (deaminating), EC 4.3.1.17
   L-Serine <-> Dehydroalanine + H2O  (cytosol)
   Genes: apr:Apre_0098 or apr:Apre_0097

15. Beta-cystathionase, EC 4.4.1.8
   (2R)-2-azaniumyl-4-{[(2R)-2-azaniumyl-2-carboxylatoethyl]sulfanyl}butanoate + H2O -> NH3 + Pyruvate + Homocysteine  (cytosol)
   Genes: crs:FQB35_14290

16. Putrescine Aminopropyltransferase, EC 2.5.1.16
   S-Adenosylmethioninamine + Putrescine <-> 5-Methylthioadenosine + Spermidine + H+  (cytosol)
   Genes: dat:HRM2_06250

17. S-Adenosylmethioninamine:Spermidine 3-Aminopropyltransferase, EC 2.5.1.16, 2.5.1.22
   Spermine + H+ + 5-Methylthioadenosine <-> Spermidine + S-Adenosylmethioninamine  (cytosol)
   Genes: dat:HRM2_06250

Genes: apr:Apre_1823, rch:RUM_11950, ank:AnaeK_3948, blau:DQQ01_14690, aarg:Aargi30884_20100, smur:BWP33_10945, apr:Apre_0177, obj:EIO64_17515, apr:Apre_1502, mdv:C5Q96_00430, apr:Apre_0280, apr:Apre_0281, dat:HRM2_06250, csr:Cspa_c17650, apr:Apre_0955, apr:Apre_0954, daa:AKL17_2636, apr:Apre_0098, apr:Apre_0097, crs:FQB35_14290, phar:NCTC13077_01596